553207.3 (emmamglass/ProbioticsAndWomensHealth): Fructose and mannose metabolism
Organism: Corynebacterium matruchotii ATCC 14266
10 reactions and 13 genes.
The model file names no subsystems; reactions are grouped by the subsystem or pathway that their identifiers have in BiGG, VMH, KEGG or MetaCyc, so a group may be only a fragment of its pathway.
The model names genes by KEGG entries, such as cuq:Cul210931_0565. These are probably homologs, not this organism's own genes.

1. D-Mannose 6-phosphate 1,6-phosphomutase, EC 5.4.2.8
   D-Mannose1-phosphate <=> D-mannose-6-phosphate  (cytosol)
   Genes: cuq:Cul210931_0565 or cmv:CMUST_03335

2. D-mannose-6-phosphate aldose-ketose-isomerase, EC 5.3.1.8
   D-mannose-6-phosphate <=> 6-O-phosphonato-beta-D-fructofuranose  (cytosol)
   Genes: cmv:CMUST_03840 or ace:Acel_0467

3. ATP:D-fructose 6-phosphotransferase, EC 2.7.1.1, 2.7.1.4
   D-Fructose + ATP <=> ADP + H+ + 6-O-phosphonato-beta-D-fructofuranose  (cytosol)
   Genes: cmv:CMUST_13355

4. Diphosphate:Beta-D-Fructose-6-Phosphate 1-Phosphotransferase, EC 2.7.1.90
   PPi + 6-O-phosphonato-beta-D-fructofuranose <=> Phosphate + H+ + 1,6-di-O-phosphonato-beta-D-fructofuranose  (cytosol)
   Genes: cmv:CMUST_06930

5. Mannose-1-Phosphate Guanylyltransferase, EC 2.7.7.13
   GTP + D-Mannose1-phosphate => PPi + GDP-mannose  (cytosol)
   Genes: cmv:CMUST_03805 or cgt:cgR_2694

6. Protein-N(pai)-phosphohistidine:sugar N(pai)-phosphotransferase, EC 2.7.1.69
   D-Mannitol + Protein N-pros-phosphohistidine <=> 1-O-phosphonato-D-mannitol + Protein histidine  (cytosol)
   Genes: dat:HRM2_08670

7. Protein-N(pai)-phosphohistidine:sugar N(pai)-phosphotransferase, EC 2.7.1.69
   D-Fructose + Protein N-pros-phosphohistidine <=> D-fructose-1-phosphate + Protein histidine  (cytosol)
   Genes: cmv:CMUST_09055

8. Fructose-1-Phosphate Kinase, EC 2.7.1.56
   D-fructose-1-phosphate + ATP <=> ADP + H+ + D-fructose-1,6-bisphosphate  (cytosol)
   Genes: cmv:CMUST_09050

9. D-Fructose 1-phosphate D-glyceraldehyde-3-phosphate-lyase, EC 4.1.2.13
   D-fructose-1-phosphate <=> D-Glyceraldehyde + Glycerone-phosphate  (cytosol)
   Genes: cmv:CMUST_13625

10. D-Allose-6-Phosphate Aldose-Ketose-Isomerase, EC 5.3.1.-
   D-Allose 6-phosphate <=> Allulose 6-phosphate  (cytosol)
   Genes: cpho:CPHO_03155

Genes: cmv:CMUST_03840, ace:Acel_0467, cuq:Cul210931_0565, cmv:CMUST_03335, cmv:CMUST_13355, cmv:CMUST_09050, cmv:CMUST_03805, cgt:cgR_2694, dat:HRM2_08670, cmv:CMUST_09055, cmv:CMUST_13625, cmv:CMUST_06930, cpho:CPHO_03155